De Novo Triacylglycerol Biosynthesis TG(a-21:0/i-13:0/a-17:0) (PW148155)

Organism: Mus musculus
Category: Metabolic
Propagated by homology from PW039335

Description
A triglyceride (TG, triacylglycerol, TAG, or triacylglyceride) is an ester derived from glycerol and three fatty acids. Triglycerides are the main constituents of body fat in humans and other animals, as well as vegetable fat. They are also present in the blood to enable the bidirectional transference of adipose fat and blood glucose from the liver, and are a major component of human skin oils. (Wikipedia) De novo biosynthesis of triglycerides is also known as the phosphatidic acid pathway, and it is mainly associated with the liver and adipose tissue. All membrane-localized enzymes are coloured dark green in the image. First, dihydroxyacetone phosphate (or glycerone phosphate) from glycolysis is used by the cytosolic enzyme glycerol-3-phosphate dehydrogenase [NAD(+)] to synthesize sn-glycerol 3-phosphate. Second, the mitochondrial outer membrane enzyme glycerol-3-phosphate acyltransferase esterifies an acyl-group to the sn-1 position of sn-glycerol 3-phosphate to form 1-acyl-sn-glycerol 3-phosphate (lysophosphatidic acid or LPA). The next three steps are localized to the endoplasmic reticulum membrane. The enzyme 1-acyl-sn-glycerol-3-phosphate acyltransferase converts LPA into phosphatidic acid (1,2-diacyl-sn-glycerol 3-phosphate) by esterifying an acyl-group to the sn-2 position of the glycerol backbone. Next, magnesium-dependent phosphatidate phosphatase catalyzes the conversion of phosphatidic acid into diacylglycerol. Last, the enzyme diacylglycerol O-acyltransferase synthesizes triacylglycerol from diacylglycerol and a fatty acyl-CoA.

Reactions among these elements
1. Dihydroxyacetone phosphate + NADH => Glycerol 3-phosphate + NAD; enzyme: Glycerol-3-phosphate dehydrogenase [NAD(+)], cytoplasmic (Gpd1)
2. Anteisoheneicosanoyl-CoA + Glycerol 3-phosphate => Coenzyme A + LysoPA(a-21:0/0:0); enzyme: Glycerol-3-phosphate acyltransferase (Gpam)
3. LysoPA(a-21:0/0:0) + Isotridecanoyl-CoA => Coenzyme A + PA(a-21:0/i-13:0); enzyme: 1-Acyl-sn-glycerol-3-phosphate acyltransferase (Agpat2)
4. PA(a-21:0/i-13:0) + Water => DG(a-21:0/i-13:0/0:0) + Phosphate; enzyme: Phosphatidate phosphatase (Lpin1)
5. DG(a-21:0/i-13:0/0:0) + Anteisoheptadecanoyl-CoA => TG(a-21:0/i-13:0/a-17:0) + Coenzyme A; enzyme: Diacylglycerol O-acyltransferase

Proteins
Glycerol-3-phosphate dehydrogenase [NAD(+)], cytoplasmic (Gpd1, P13707)

Metabolites
Anteisoheneicosanoyl-CoA; Anteisoheptadecanoyl-CoA; Coenzyme A; DG(a-21:0/i-13:0/0:0); Dihydroxyacetone phosphate; Glycerol 3-phosphate; Hydrogen Ion; Isotridecanoyl-CoA; LysoPA(a-21:0/0:0); NAD; NADH; PA(a-21:0/i-13:0); Phosphate; TG(a-21:0/i-13:0/a-17:0); Water